Terpenoid backbone biosynthesis in Clostridium chauvoei
Subsystem of 46867.0 (lanl/friendlyNets), a genome-scale metabolic model of Clostridium chauvoei. It holds 12 reactions and 7 genes.
The model file names no subsystems; reactions are grouped by the subsystem or pathway that their identifiers have in BiGG, VMH, KEGG or MetaCyc, so a group may be only a fragment of its pathway.

- 2-C-methyl-D-erythritol4-phosphate + NADP <-> 1-deoxy-D-xylulose5-phosphate + NADPH + H+ in the cytosol. 1-Deoxy-D-xylulose-5-phosphate isomeroreductase (EC 1.1.1.267), encoded by dxr [WP_021875564.1].
- CTP + 2-C-methyl-D-erythritol4-phosphate -> PPi + 4--cytidine5-diphospho-2-C-methyl-D-erythritol in the cytosol. CTP: 2-C-Methyl-D-erythritol 4-phosphate cytidylyltransferase (EC 2.7.7.60), encoded by ispD [WP_021876919.1].
- 4--cytidine5-diphospho-2-C-methyl-D-erythritol + ATP -> ADP + H+ + 2-phospho-4--cytidine5-diphospho-2-C-methyl-D-erythritol in the cytosol. ATP:4-(Cytidine 5'-diphospho)-2-C-methyl-D-erythritol 2-phosphotransferase (EC 2.7.1.148), encoded by ispE [WP_079481642.1].
- 2-phospho-4--cytidine5-diphospho-2-C-methyl-D-erythritol <-> 2-C-methyl-D-erythritol2-4-cyclodiphosphate + CMP in the cytosol. 2-Phospho-4-(cytidine 5'-diphospho)-2-C-methyl-D-erythritol CMP-lyase (cyclizing) (EC 4.6.1.12), encoded by ispF [WP_021874541.1].
- 2 H+ + 2-C-methyl-D-erythritol2-4-cyclodiphosphate + 2 Reducedferredoxin -> H2O + 1-Hydroxy-2-methyl-2-butenyl 4-diphosphate + 2 Oxidizedferredoxin in the cytosol. (E)-4-hydroxy-3-methylbut-2-en-1-yl-diphosphate:oxidized ferredoxinoxidoreductase (hydrating) (EC 1.17.7.1), no gene assigned.
- 1-Hydroxy-2-methyl-2-butenyl 4-diphosphate + NADH + H+ -> H2O + NAD + DMAPP in the cytosol. 1-hydroxy-2-methyl-2-(E)-butenyl 4-diphosphate reductase (dmpp) (EC 1.17.1.2), encoded by BTM20_RS07500 [WP_021875701.1].
- Isopentenyldiphosphate <-> DMAPP in the cytosol. Isopentenyl-diphosphate delta3-delta2-isomerase (EC 5.3.3.2), encoded by BTM20_RS00235 [WP_021876675.1].
- Isopentenyldiphosphate + DMAPP -> PPi + H+ + Geranyldiphosphate in the cytosol. Dimethylallyl-diphosphate:isopentenyl-diphosphate (EC 2.5.1.1), no gene assigned.
- Geranyldiphosphate + Isopentenyldiphosphate -> PPi + H+ + Farnesyldiphosphate in the cytosol. Geranyl-diphosphate:isopentenyl-diphosphate geranyltrans-transferase (EC 2.5.1.10), encoded by BTM20_RS08015 [WP_079481842.1].
- 4 Isopentenyldiphosphate + Farnesyldiphosphate -> 4 PPi + 4 H+ + all-trans-Heptaprenyl diphosphate in the cytosol. (2E,6E)-farnesyl-diphosphate:isopentenyl-diphosphate farnesyltranstransferase (adding 4 isopentenyl units) (EC 2.5.1.30), no gene assigned.
- NADPH + H+ + 1-Hydroxy-2-methyl-2-butenyl 4-diphosphate -> H2O + NADP + Isopentenyldiphosphate in the cytosol. isopentenyl-diphosphate:NAD(P)+ oxidoreductase (EC 1.17.1.2), encoded by BTM20_RS07500 [WP_021875701.1].
- 7 Isopentenyldiphosphate + trans,trans,cis-Geranylgeranyl diphosphate -> 7 PPi + 7 H+ + Bactoprenyl diphosphate in the cytosol. (2E,6E)-farnesyl-diphosphate:isopentenyl-diphosphate cistransferase (adding 8 isopentenyl units) (EC 2.5.1.31), no gene assigned.